Clostridium difficile 630 (csbl/Jenior_CdifficileGENRE_2021): Taurine and hypotaurine metabolism
Organism: Clostridioides difficile 630
3 reactions and 5 genes.
The model file names no subsystems; reactions are grouped by the subsystem or pathway that their identifiers have in BiGG, VMH, KEGG or MetaCyc, so a group may be only a fragment of its pathway.

reaction | equation | compartment | EC | gene rule | PMID
rxn01231_c: 3-Sulfo-L-alanine carboxy-lyase (taurine-forming) | H+ + L-Cysteate <=> CO2 + Taurine | cytosol | 4.1.1.-, 4.1.1.15, 4.1.1.29 | 272563_._8_._peg_._927 | -
rxn14301_c: L-arginine:taurine amidinotransferase | L-Arginine + Taurine <=> Ornithine + Taurocyamine | cytosol | 2.1.4.1 | 272563_._8_._peg_._2218 or 272563_._8_._peg_._2446 or 272563_._8_._peg_._3250 | -
rxn00225_c: ATP:acetate phosphotransferase | ADP + Acetylphosphate => ATP + Acetate | cytosol | 2.7.2.1, 2.7.2.15 | 272563_._8_._peg_._1233 | -